gapfilled_cpd15500_c0 (C-CoMP-STC/GEM-mit1002): Naphthalene degradation
Organism: an organism or community that the file does not name
3 reactions.
The model file names no subsystems; reactions are grouped by the subsystem or pathway that their identifiers have in BiGG, VMH, KEGG or MetaCyc, so a group may be only a fragment of its pathway.

1. salicylaldehyde:NAD+ oxidoreductase (rxn02107_c0), EC 1.2.1.-, 1.2.1.65
   H2O + NAD + Salicylaldehyde <-> NADH + 2 H+ + SALC  (cytosol)

2. naphthalene,NADH:oxygen oxidoreductase (1,2-hydroxylating) (rxn02125_c0), EC 1.14.12.12
   NADH + O2 + H+ + Naphthalene -> NAD + cis-1,2-Dihydronaphthalene-1,2-diol  (cytosol)

3. cis-1,2-dihydronaphthalene-1,2-diol:NAD+ 1,2-oxidoreductase (rxn02877_c0), EC 1.3.1.29
   NAD + cis-1,2-Dihydronaphthalene-1,2-diol -> NADH + H+ + 1,2-Naphthalenediol  (cytosol)